One subsystem of SGB_006 (petemeng/metagenomics-best-practices), a genome-scale metabolic model of an organism or community that the file does not name: 6 reactions and 3 genes.

- H2O + Adenosine -> Adenine + D-Ribose in the cytosol. Adenosine ribohydrolase (EC 3.2.2.1), encoded by SGB_006__k141_26302_1.
- Adenine + PRPP -> PPi + H+ + AMP in the cytosol. AMP:diphosphate phospho-D-ribosyltransferase (EC 2.4.2.7), encoded by SGB_006__k141_15326_3 or SGB_006__k141_3743_4.
- H2O + Adenosine <-> Adenine + beta-D-Ribofuranose in the cytosol. Adenosine ribohydrolase (EC 3.2.2.1), encoded by SGB_006__k141_26302_1.
- PRPP + Guanine -> PPi + H+ + GMP in the cytosol. GMP:diphosphate 5-phospho-alpha-D-ribosyltransferase (EC 2.4.2.7), encoded by SGB_006__k141_15326_3 or SGB_006__k141_3743_4.
- PRPP + 5-Amino-4-imidazolecarboxyamide -> PPi + H+ + AICAR in the cytosol. 1-(5'-Phosphoribosyl)-5-amino-4-imidazolecarboxamide:pyrophosphate phosphoribosyltransferase (EC 2.4.2.7), encoded by SGB_006__k141_3743_4.
- PPi + H+ + AICAR <-> PRPP + C04051 in the cytosol. adenine phosphoribosyltransferase (EC 2.4.2.7), encoded by SGB_006__k141_3743_4.

Subsystem: adenine and adenosine salvage II